Cardiolipin Biosynthesis CL(22:6(4Z,7Z,10Z,13Z,16Z,19Z)/18:1(9Z)/18:1(9Z)/18:2(9Z,12Z)) (SMP0323140)

Organism: Mus musculus
Category: Metabolite Pathway / Metabolic

Summary
Cardiolipin (CL) is an important component of the inner mitochondrial membrane where it constitutes about 20% of the total lipid composition. It is essential for the optimal function of numerous enzymes that are involved in mitochondrial energy metabolism (Wikipedia). Cardiolipin biosynthesis occurs mainly in the mitochondria, but there also exists an alternative synthesis route for CDP-diacylglycerol that takes place in the endoplasmic reticulum. This second route may supplement this pathway. All membrane-localized enzymes are coloured dark green in the image. First, dihydroxyacetone phosphate (or glycerone phosphate) from glycolysis is used by the cytosolic enzyme glycerol-3-phosphate dehydrogenase [NAD(+)] to synthesize sn-glycerol 3-phosphate. Second, the mitochondrial outer membrane enzyme glycerol-3-phosphate acyltransferase esterifies an acyl-group to the sn-1 position of sn-glycerol 3-phosphate to form 1-acyl-sn-glycerol 3-phosphate (lysophosphatidic acid or LPA). Third, the enzyme 1-acyl-sn-glycerol-3-phosphate acyltransferase converts LPA into phosphatidic acid (PA or 1,2-diacyl-sn-glycerol 3-phosphate) by esterifying an acyl-group to the sn-2 position of the glycerol backbone. PA is then transferred to the inner mitochondrial membrane to continue cardiolipin synthesis. Fourth, magnesium-dependent phosphatidate cytidylyltransferase catalyzes the conversion of PA into CDP-diacylglycerol. Fifth, CDP-diacylglycerol--glycerol-3-phosphate 3-phosphatidyltransferase synthesizes phosphatidylglycerophosphate (PGP). Sixth, phosphatidylglycerophosphatase and protein-tyrosine phosphatase dephosphorylates PGP to form phosphatidylglycerol (PG). Last, cardiolipin synthase catalyzes the synthesis of cardiolipin by transferring a phosphatidyl group from a second CDP-diacylglycerol to PG. It requires a divalent metal cation cofactor.

References
PMID 3027100, PMID 3755721, PMID 3015943, PMID 1721057, PMID 16682971, PMID 16141072